colanic acid building blocks biosynthesis in an organism or community that the file does not name
Subsystem of Generated from BioCyc Pathway/Genome Database (djinnome/ecol316435-wgscyc), a genome-scale metabolic model of an organism or community that the file does not name. It holds 7 reactions.
The model file names no subsystems; reactions are grouped by the subsystem or pathway that their identifiers have in BiGG, VMH, KEGG or MetaCyc, so a group may be only a fragment of its pathway.

- D-fructose 6-phosphate: C6H11O9P → alpha-D-mannose-6-phosphate: C6H11O9P in the CCO-CYTOSOL. D-mannose-6-phosphate aldose-ketose-isomerase, no gene assigned.
- alpha-D-mannose-6-phosphate: C6H11O9P → alpha-D-mannose 1-phosphate: C6H11O9P in the CCO-CYTOSOL. D-Mannose 6-phosphate 1,6-phosphomutase, no gene assigned.
- UDP-alpha-D-galactose: C15H22N2O17P2 → UDP-D-glucose: C15H22N2O17P2 in the CCO-CYTOSOL. UDPglucose 4-epimerase, no gene assigned.
- UDP-D-glucose: C15H22N2O17P2 + H2O: H2O + 2 NAD+: C21H26N7O14P2 → 3 H+: H + UDP-alpha-D-glucuronate: C15H19N2O18P2 + 2 NADH: C21H27N7O14P2 in the CCO-CYTOSOL. UDPglucose:NAD+ oxidoreductase, no gene assigned.
- H+: H + alpha-D-glucose 1-phosphate: C6H11O9P + UTP: C9H11N2O15P3 → UDP-D-glucose: C15H22N2O17P2 + diphosphate: HO7P2 in the CCO-CYTOSOL. UTP:alpha-D-glucose-1-phosphate uridylyltransferase, no gene assigned.
- GDP-alpha-D-mannose: C16H23N5O16P2 → GDP-4-dehydro-6-deoxy-alpha-D-mannose: C16H21N5O15P2 + H2O: H2O in the CCO-CYTOSOL. GDPmannose 4,6-hydro-lyase, no gene assigned.
- alpha-D-glucose 1-phosphate: C6H11O9P ⇌ alpha-D-glucose 6-phosphate: C6H11O9P in the CCO-CYTOSOL. alpha-D-Glucose 1-phosphate 1,6-phosphomutase, no gene assigned.